# Protein export - Polaromonas sp. SP1
KEGG pathway pos03060
Organism: Polaromonas sp. SP1 (Prokaryotes > Bacteria > Betaproteobacteria > Polaromonas)
Genes are placed on KEGG's reference pathway by orthology. The organism may not use every step.
Class: Genetic Information Processing > Folding, sorting and degradation

Genes
- DT070_04525: preprotein translocase subunit SecY [K03076]
- DT070_08580: preprotein translocase subunit SecE [K03073]
- DT070_13750: preprotein translocase subunit SecG [K03075]
- secD (DT070_07950): protein translocase subunit SecD [K03072]
- DT070_07955: protein translocase subunit SecF [K03074]
- DT070_07945: preprotein translocase subunit YajC [K03210]
- DT070_06800: membrane protein insertase YidC [K03217]
- DT070_10475: preprotein translocase subunit SecA [K03070; EC 7.4.2.8]
- DT070_10790: protein-export chaperone SecB [K03071]
- DT070_02715: signal recognition particle protein [K03106; EC 3.6.5.4]
- ffs (DT070_15565): signal recognition particle sRNA small type [K01983]
- DT070_02170: signal recognition particle-docking protein FtsY [K03110]
- DT070_10395: Sec-independent protein translocase subunit TatA [K03116]
- DT070_10400: Sec-independent protein translocase subunit TatB [K03117]
- tatC (DT070_10405): twin-arginine translocase subunit TatC [K03118]
- lepB (DT070_12205): signal peptidase I [K03100; EC 3.4.21.89]
- DT070_11445: lipoprotein signal peptidase [K03101; EC 3.4.23.36]
